Pathway: Biosynthesis of secondary metabolites - Phyllobacterium zundukense (part 2 of 3)
KEGG pathway pht01110
Organism: Phyllobacterium zundukense (Prokaryotes > Bacteria > Alphaproteobacteria > Phyllobacterium)
The steps and any description are KEGG's general ones. This genome's genes are matched to them by orthology.

Ubiquinone biosynthesis, prokaryotes, chorismate (+ polyprenyl-PP) => ubiquinol (module M00117, partly present)
(3) 4-Hydroxy-3-polyprenylbenzoate <=> 2-Polyprenylphenol. Reaction R04985. No gene is listed for this step.
(4) 2-Polyprenylphenol <=> 2-Polyprenyl-6-hydroxyphenol. Reaction R08768. No gene is listed for this step.
(5) 2-Polyprenyl-6-hydroxyphenol <=> 2-Polyprenyl-6-methoxyphenol. 2-Polyprenyl-6-hydroxyphenol + S-Adenosyl-L-methionine <=> 2-Polyprenyl-6-methoxyphenol + S-Adenosyl-L-homocysteine (R08769, EC 2.1.1.222). Catalysed by 2-polyprenyl-6-hydroxyphenyl methylase / 3-demethylubiquinone-9 3-methyltransferase: BLM14_02490.
(6) 2-Polyprenyl-6-methoxyphenol <=> 2-Methoxy-6-all-trans-polyprenyl-1,4-benzoquinol. 2-Polyprenyl-6-methoxyphenol + Oxygen <=> 2-Methoxy-6-all-trans-polyprenyl-1,4-benzoquinol + H2O (R12658, EC 1.14.13.-). Catalysed by 2-octaprenyl-6-methoxyphenol hydroxylase: BLM14_08955, BLM14_19350.
(7) 2-Methoxy-6-all-trans-polyprenyl-1,4-benzoquinol <=> 5-Methoxy-2-methyl-3-(all-trans-polyprenyl)benzene-1,4-diol. S-Adenosyl-L-methionine + 2-Methoxy-6-all-trans-polyprenyl-1,4-benzoquinol <=> S-Adenosyl-L-homocysteine + 5-Methoxy-2-methyl-3-(all-trans-polyprenyl)benzene-1,4-diol (R09737, EC 2.1.1.201). Catalysed by demethylmenaquinone methyltransferase / 2-methoxy-6-polyprenyl-1,4-benzoquinol methylase: BLM14_17015.
(8) 5-Methoxy-2-methyl-3-(all-trans-polyprenyl)benzene-1,4-diol <=> 3-Demethylubiquinol. Reaction R12067. No gene is listed for this step.
(9) 3-Demethylubiquinol <=> Ubiquinol. S-Adenosyl-L-methionine + 3-Demethylubiquinol <=> S-Adenosyl-L-homocysteine + Ubiquinol (R12657, EC 2.1.1.64). Catalysed by 2-polyprenyl-6-hydroxyphenyl methylase / 3-demethylubiquinone-9 3-methyltransferase: BLM14_02490.

Ornithine-ammonia cycle (module M00978, partly present)
(1) Ammonia <=> L-Glutamine. ATP + L-Glutamate + Ammonia <=> ADP + Orthophosphate + L-Glutamine (R00253, EC 6.3.1.2). Catalysed by glutamine synthetase: BLM14_03120, BLM14_08650, BLM14_09365, BLM14_14300, BLM14_24665, BLM14_27120.
(2) L-Glutamine <=> Carbamoyl phosphate. 2 ATP + L-Glutamine + HCO3- + H2O <=> 2 ADP + Orthophosphate + L-Glutamate + Carbamoyl phosphate (R00575, EC 6.3.5.5). Catalysed by carbamoyl-phosphate synthase large subunit: BLM14_04275; carbamoyl-phosphate synthase small subunit: BLM14_04315.
(3) Carbamoyl phosphate <=> L-Citrulline. Carbamoyl phosphate + L-Ornithine <=> Orthophosphate + L-Citrulline (R01398, EC 2.1.3.3). Catalysed by ornithine carbamoyltransferase: BLM14_15015.
(4) L-Citrulline <=> N-(L-Arginino)succinate. ATP + L-Citrulline + L-Aspartate <=> AMP + Diphosphate + N-(L-Arginino)succinate (R01954, EC 6.3.4.5). Catalysed by argininosuccinate synthase: BLM14_19030.
(5) N-(L-Arginino)succinate <=> L-Arginine. N-(L-Arginino)succinate <=> Fumarate + L-Arginine (R01086, EC 4.3.2.1). Catalysed by argininosuccinate lyase: BLM14_02225, BLM14_08640.
(6) L-Arginine <=> CO2 + Ammonia. Reaction R13308. No gene is listed for this step.

Phenylalanine biosynthesis, chorismate => phenylpyruvate => phenylalanine (module M00024, partly present)
(1) Chorismate <=> Prephenate (R01715, EC 5.4.99.5). Catalysed by chorismate mutase: BLM14_00065.
(2) Prephenate <=> Phenylpyruvate. Prephenate <=> Phenylpyruvate + H2O + CO2 (R01373, EC 4.2.1.51). Catalysed by prephenate dehydratase: BLM14_15370.
(3) Phenylpyruvate <=> L-Phenylalanine. L-Phenylalanine + 2-Oxoglutarate <=> Phenylpyruvate + L-Glutamate (R00694, EC 2.6.1.1, 2.6.1.9). Catalysed by aspartate aminotransferase: BLM14_04240, BLM14_22935, BLM14_26355; histidinol-phosphate aminotransferase: BLM14_02150, BLM14_12205, BLM14_28715.

C10-C20 isoprenoid biosynthesis, bacteria (module M00364, partly present)
(1) Dimethylallyl diphosphate + Isopentenyl diphosphate <=> Geranyl diphosphate. Dimethylallyl diphosphate + Isopentenyl diphosphate <=> Diphosphate + Geranyl diphosphate (R01658, EC 2.5.1.1). Catalysed by farnesyl diphosphate synthase: BLM14_00740.
(2) Geranyl diphosphate + Isopentenyl diphosphate <=> trans,trans-Farnesyl diphosphate. Geranyl diphosphate + Isopentenyl diphosphate <=> Diphosphate + trans,trans-Farnesyl diphosphate (R02003, EC 2.5.1.10). Catalysed by farnesyl diphosphate synthase: BLM14_00740.
(3) trans,trans-Farnesyl diphosphate + Isopentenyl diphosphate <=> Geranylgeranyl diphosphate. Reaction R02061. No gene is listed for this step.

Aerobactin biosynthesis, lysine => aerobactin (module M00918, partly present)
(1) L-Lysine <=> N6-Hydroxy-L-lysine. L-Lysine + Oxygen + NADPH + H+ <=> N6-Hydroxy-L-lysine + NADP+ + H2O (R00448, EC 1.14.13.59). Catalysed by lysine N6-hydroxylase: BLM14_29930.
(2) N6-Hydroxy-L-lysine <=> N6-Acetyl-N6-hydroxy-L-lysine. Acetyl-CoA + N6-Hydroxy-L-lysine <=> CoA + N6-Acetyl-N6-hydroxy-L-lysine (R03168, EC 2.3.1.102). Catalysed by acetyl CoA:N6-hydroxylysine acetyl transferase: BLM14_29915.
(3) N6-Acetyl-N6-hydroxy-L-lysine + Citrate <=> N2-Citryl-N6-acetyl-N6-hydroxy-L-lysine. Reaction R10090. No gene is listed for this step.
(4) N2-Citryl-N6-acetyl-N6-hydroxy-L-lysine <=> Aerobactin. Reaction R10091. No gene is listed for this step.

Further reactions
Geranylgeranyl diphosphate <=> Prephytoene diphosphate. 2 Geranylgeranyl diphosphate <=> Diphosphate + Prephytoene diphosphate (R02065, EC 2.5.1.32). Catalysed by 15-cis-phytoene synthase: BLM14_07610.
Prephytoene diphosphate <=> 15-cis-Phytoene. Prephytoene diphosphate <=> Diphosphate + 15-cis-Phytoene (R04218, EC 2.5.1.32). Catalysed by 15-cis-phytoene synthase: BLM14_07610.
Acetyl-CoA <=> Acetoacetyl-CoA. 2 Acetyl-CoA <=> CoA + Acetoacetyl-CoA (R00238, EC 2.3.1.9). Catalysed by acetyl-CoA C-acetyltransferase: BLM14_00785, BLM14_12745, BLM14_15075.
(5S,6S)-6-Amino-5-hydroxycyclohexa-1,3-diene-1-carboxylate <=> (1R,6S)-6-Amino-5-oxocyclohex-2-ene-1-carboxylate (R09707, EC 5.3.3.17). Catalysed by trans-2,3-dihydro-3-hydroxyanthranilate isomerase: BLM14_05200.
D-Ribulose 1,5-bisphosphate <=> 2-Phosphoglycolate + 3-Phospho-D-glycerate. D-Ribulose 1,5-bisphosphate + Oxygen <=> 3-Phospho-D-glycerate + 2-Phosphoglycolate (R03140, EC 4.1.1.39). Catalysed by ribulose-bisphosphate carboxylase large chain: BLM14_23975; ribulose-bisphosphate carboxylase small chain: BLM14_23970.
2-Phosphoglycolate <=> Glycolate. 2-Phosphoglycolate + H2O <=> Glycolate + Orthophosphate (R01334, EC 3.1.3.18). Catalysed by phosphoglycolate phosphatase: BLM14_06145, BLM14_16925.
Glycolate + Oxygen <=> Glyoxylate + Hydrogen peroxide (R00475, EC 1.1.3.15). Catalysed by glycolate dehydrogenase FAD-linked subunit: BLM14_14105; glycolate dehydrogenase FAD-binding subunit: BLM14_14100; glycolate dehydrogenase iron-sulfur subunit: BLM14_14095.
Hydrogen peroxide <=> Oxygen. 2 Hydrogen peroxide <=> Oxygen + 2 H2O (R00009, EC 1.11.1.6). Catalysed by catalase: BLM14_13600, BLM14_28545.
Glycine <=> L-Serine. 5,10-Methylenetetrahydrofolate + Glycine + H2O <=> Tetrahydrofolate + L-Serine (R00945, EC 2.1.2.1). Catalysed by glycine hydroxymethyltransferase: glyA (BLM14_10870).
Hydroxypyruvate <=> D-Glycerate. D-Glycerate + NAD+ <=> Hydroxypyruvate + NADH + H+ (R01388, EC 1.1.1.26, 1.1.1.81). Catalysed by glyoxylate reductase: BLM14_15660; glyoxylate/hydroxypyruvate reductase: BLM14_15410, BLM14_20645, BLM14_29335.
Hydroxypyruvate <=> D-Glycerate. D-Glycerate + NADP+ <=> Hydroxypyruvate + NADPH + H+ (R01392, EC 1.1.1.79, 1.1.1.81). Catalysed by glyoxylate/hydroxypyruvate reductase: BLM14_15410, BLM14_20645, BLM14_29335.
Glycine <=> Ammonia. Glycine + Tetrahydrofolate + NAD+ <=> 5,10-Methylenetetrahydrofolate + Ammonia + CO2 + NADH + H+ (R01221, EC 1.4.1.27). Catalysed by glycine cleavage system P protein (glycine dehydrogenase): BLM14_23375; dihydrolipoyl dehydrogenase: BLM14_07855, BLM14_08420, BLM14_19235; glycine cleavage system T protein (aminomethyltransferase): BLM14_23385, BLM14_27200; glycine cleavage system H protein: BLM14_23380.
Demethylmenaquinol <=> Menaquinol. Demethylmenaquinol + S-Adenosyl-L-methionine <=> Menaquinol + S-Adenosyl-L-homocysteine (R09736, EC 2.1.1.163). Catalysed by demethylmenaquinone methyltransferase / 2-methoxy-6-polyprenyl-1,4-benzoquinol methylase: BLM14_17015.
D-Fructose 6-phosphate <=> D-Mannose 6-phosphate. D-Mannose 6-phosphate <=> D-Fructose 6-phosphate (R00772, EC 5.3.1.8). Catalysed by mannose-1-phosphate guanylyltransferase / mannose-6-phosphate isomerase: BLM14_19490.
D-Mannose 6-phosphate <=> D-Mannose 1-phosphate (R01818, EC 5.4.2.8). Catalysed by phosphomannomutase: BLM14_19495, BLM14_22570.
D-Mannose 1-phosphate <=> GDP-mannose. GTP + D-Mannose 1-phosphate <=> Diphosphate + GDP-mannose (R00885, EC 2.7.7.13). Catalysed by mannose-1-phosphate guanylyltransferase / mannose-6-phosphate isomerase: BLM14_19490.
L-Galactose <=> L-Galactono-1,4-lactone. L-Galactose + NAD+ <=> L-Galactono-1,4-lactone + NADH + H+ (R07675, EC 1.1.1.122). Catalysed by D-threo-aldose 1-dehydrogenase: BLM14_20435, BLM14_28275.
Anthraniloyl-CoA <=> 2-Methylquinolin-4-ol. Anthraniloyl-CoA + 2 Malonyl-CoA <=> 2-Methylquinolin-4-ol + 3 CO2 + 3 CoA (R12049, EC 2.3.1.-). Catalysed by acyl carrier protein: BLM14_11335.
Indoleglycerol phosphate <=> Indole. Indoleglycerol phosphate <=> Indole + D-Glyceraldehyde 3-phosphate (R02340, EC 4.2.1.20). Catalysed by tryptophan synthase alpha chain: BLM14_18680; tryptophan synthase beta chain: BLM14_18675.
L-Methionine <=> S-Adenosyl-L-methionine. Orthophosphate + Diphosphate + S-Adenosyl-L-methionine <=> ATP + L-Methionine + H2O (R00177, EC 2.5.1.6). Catalysed by S-adenosylmethionine synthetase: BLM14_15770.
L-4-Hydroxyphenylglycine + L-Arginine + L-Serine <=> Nocardicin G. 5 ATP + 3 L-4-Hydroxyphenylglycine + L-Arginine + L-Serine + H2O <=> 5 AMP + 5 Diphosphate + Nocardicin G + L-4-Hydroxyphenylglycyl-L-arginine (R10880). Catalysed by MbtH protein: BLM14_29920.
Phosphoenolpyruvate <=> 3-Phosphonopyruvate (R00661, EC 5.4.2.9). Catalysed by phosphoenolpyruvate phosphomutase: BLM14_26360.
L-Tryptophan <=> Tryptamine. L-Tryptophan <=> Tryptamine + CO2 (R00685, EC 4.1.1.105, 4.1.1.28). Catalysed by aromatic-L-amino-acid/L-tryptophan decarboxylase: BLM14_09890.
Maltodextrin <=> 1-alpha-D-[(1->4)-alpha-D-Glucosyl](n-1)-alpha-D-glucopyranoside (R01824, EC 5.4.99.15). Catalysed by (1->4)-alpha-D-glucan 1-alpha-D-glucosylmutase: BLM14_17275.
L-Arogenate <=> L-Tyrosine. L-Arogenate + NAD+ <=> L-Tyrosine + CO2 + NADH + H+ (R00732, EC 1.3.1.43). Catalysed by cyclohexadieny/prephenate dehydrogenase: BLM14_02155.
L-Arogenate <=> L-Phenylalanine. L-Arogenate <=> L-Phenylalanine + H2O + CO2 (R00691, EC 4.2.1.51). Catalysed by prephenate dehydratase: BLM14_15370.
3-Dehydroshikimate <=> 3,4-Dihydroxybenzoate. 3-Dehydroshikimate <=> 3,4-Dihydroxybenzoate + H2O (R01627, EC 4.2.1.118). Catalysed by 3-dehydroshikimate dehydratase: BLM14_17555, BLM14_19960.
L-Glutamate + L-Cysteine => gamma-L-Glutamyl-L-cysteine. ATP + L-Glutamate + L-Cysteine <=> ADP + Orthophosphate + gamma-L-Glutamyl-L-cysteine (R00894, EC 6.3.2.2). Catalysed by glutamate---cysteine ligase: BLM14_14155.
trans,trans-Farnesyl diphosphate <=> di-trans,poly-cis-Undecaprenyl diphosphate. trans,trans-Farnesyl diphosphate + 8 Isopentenyl diphosphate <=> di-trans,poly-cis-Undecaprenyl diphosphate + 8 Diphosphate (R06447, EC 2.5.1.31). Catalysed by undecaprenyl diphosphate synthase: BLM14_08225.
trans,trans-Farnesyl diphosphate <=> all-trans-Octaprenyl diphosphate. trans,trans-Farnesyl diphosphate + 5 Isopentenyl diphosphate <=> all-trans-Octaprenyl diphosphate + 5 Diphosphate (R09248, EC 2.5.1.90). Catalysed by octaprenyl-diphosphate synthase: BLM14_13325.
Acyl-carrier protein + Malonyl-CoA <=> Malonyl-[acyl-carrier protein]. Malonyl-CoA + Acyl-carrier protein <=> CoA + Malonyl-[acyl-carrier protein] (R01626, EC 2.3.1.39). Catalysed by [acyl-carrier-protein] S-malonyltransferase: BLM14_11345.
Acetyl-CoA <=> Malonyl-CoA. ATP + Acetyl-CoA + HCO3- <=> ADP + Orthophosphate + Malonyl-CoA (R00742, EC 6.4.1.2). Catalysed by acetyl-CoA carboxylase, biotin carboxylase subunit: BLM14_09845, BLM14_22960; acetyl-CoA carboxylase carboxyl transferase subunit alpha: BLM14_02045; acetyl-CoA carboxylase carboxyl transferase subunit beta: BLM14_18685; acetyl-CoA carboxylase biotin carboxyl carrier protein: BLM14_09840, BLM14_22965.
Acetaldehyde <=> Acetate. Acetaldehyde + NAD+ + H2O <=> Acetate + NADH + H+ (R00710, EC 1.2.1.3). Catalysed by aldehyde dehydrogenase (NAD+): BLM14_07945, BLM14_08100, BLM14_14350, BLM14_20655, BLM14_23400.
Acetate <=> Acetyl-CoA. ATP + Acetate + CoA <=> AMP + Diphosphate + Acetyl-CoA (R00235, EC 6.2.1.1). Catalysed by acetyl-CoA synthetase: BLM14_00170.
Acetaldehyde <=> Acetate. Acetaldehyde + NADP+ + H2O <=> Acetate + NADPH + H+ (R00711, EC 1.2.1.-). Catalysed by aldehyde dehydrogenase: BLM14_08520, BLM14_25745.
Malonyl-CoA <=> Dodecanoyl-[acyl-carrier protein]. Malonyl-CoA + Acetyl-CoA <=> Dodecanoyl-[acyl-carrier protein] (R11671). Catalysed by 3-oxoacyl-[acyl-carrier protein] reductase: BLM14_00050, BLM14_03495, BLM14_11340, fabG (BLM14_14345), BLM14_18040, BLM14_18085, BLM14_22105, BLM14_25600, BLM14_26730; enoyl-[acyl-carrier protein] reductase I: BLM14_13245, BLM14_15700; [acyl-carrier-protein] S-malonyltransferase: BLM14_11345.
L-Aspartate <=> Oxaloacetate. L-Aspartate + 2-Oxoglutarate <=> Oxaloacetate + L-Glutamate (R00355, EC 2.6.1.1). Catalysed by aspartate aminotransferase: BLM14_04240, BLM14_22935, BLM14_26355.
Oxaloacetate <=> Phosphoenolpyruvate. ATP + Oxaloacetate <=> ADP + Phosphoenolpyruvate + CO2 (R00341, EC 4.1.1.49). Catalysed by phosphoenolpyruvate carboxykinase (ATP): BLM14_18755.
Phosphoenolpyruvate + Glycerone <=> Pyruvate + Glycerone phosphate (R01012, EC 2.7.1.121). Catalysed by phosphoenolpyruvate---glycerone phosphotransferase subunit DhaK: BLM14_28595.
Pyruvate <=> Phosphoenolpyruvate. ATP + Pyruvate <=> ADP + Phosphoenolpyruvate (R00200, EC 2.7.1.40). Catalysed by pyruvate kinase: BLM14_00990.
Pyruvate <=> Acetyl-CoA. Pyruvate + CoA + NAD+ <=> Acetyl-CoA + CO2 + NADH + H+ (R00209, EC 1.2.1.104). Catalysed by pyruvate dehydrogenase E1 component subunit alpha: BLM14_08400; pyruvate dehydrogenase E1 component subunit beta: BLM14_08405; dihydrolipoyl dehydrogenase: BLM14_07855, BLM14_08420, BLM14_19235; pyruvate dehydrogenase E2 component (dihydrolipoyllysine-residue acetyltransferase): BLM14_08410.
3,4-Dihydroxy-L-phenylalanine <=> Dopamine. 3,4-Dihydroxy-L-phenylalanine <=> Dopamine + CO2 (R02080, EC 4.1.1.28). Catalysed by aromatic-L-amino-acid/L-tryptophan decarboxylase: BLM14_09890.
Dopamine <=> 3,4-Dihydroxyphenylacetaldehyde. Dopamine + H2O + Oxygen <=> 3,4-Dihydroxyphenylacetaldehyde + Ammonia + Hydrogen peroxide (R04300, EC 1.4.3.21). Catalysed by primary-amine oxidase: BLM14_25575.
L-Tyrosine <=> 3-(4-Hydroxyphenyl)pyruvate. L-Tyrosine + 2-Oxoglutarate <=> 3-(4-Hydroxyphenyl)pyruvate + L-Glutamate (R00734, EC 2.6.1.1, 2.6.1.9). Catalysed by aspartate aminotransferase: BLM14_04240, BLM14_22935, BLM14_26355; histidinol-phosphate aminotransferase: BLM14_02150, BLM14_12205, BLM14_28715.
L-Tyrosine <=> Tyramine. L-Tyrosine <=> Tyramine + CO2 (R00736, EC 4.1.1.28). Catalysed by aromatic-L-amino-acid/L-tryptophan decarboxylase: BLM14_09890.
Dimethylallyl diphosphate <=> tRNA containing 6-isopentenyladenosine. Dimethylallyl diphosphate + tRNA adenine <=> Diphosphate + tRNA containing 6-isopentenyladenosine (R01122, EC 2.5.1.75). Catalysed by tRNA dimethylallyltransferase: BLM14_05110.
Dimethylallyl diphosphate <=> 1-Hydroxy-2-methyl-2-butenyl 4-diphosphate. Dimethylallyl diphosphate + 2 Oxidized ferredoxin + H2O <=> 1-Hydroxy-2-methyl-2-butenyl 4-diphosphate + 2 Reduced ferredoxin + 2 H+ (R08210, EC 1.17.7.4). Catalysed by 4-hydroxy-3-methylbut-2-en-1-yl diphosphate reductase: BLM14_13135.
Menaquinone <=> Menaquinol. Menaquinone + H+ + NADH <=> Menaquinol + NAD+ (R02964, EC 1.6.5.2). Catalysed by NAD(P)H dehydrogenase (quinone): BLM14_06605; NAD(P)H dehydrogenase (quinone): BLM14_25285.
Phylloquinol <=> Phylloquinone. Phylloquinone + NADH + H+ <=> Phylloquinol + NAD+ (R03816, EC 1.6.5.2). Catalysed by NAD(P)H dehydrogenase (quinone): BLM14_06605; NAD(P)H dehydrogenase (quinone): BLM14_25285.
2-Oxoglutarate <=> Succinyl-CoA. 2-Oxoglutarate + CoA + NAD+ <=> Succinyl-CoA + CO2 + NADH + H+ (R08549, EC 1.2.1.105). Catalysed by 2-oxoglutarate dehydrogenase E1 component: BLM14_19210; dihydrolipoyl dehydrogenase: BLM14_07855, BLM14_08420, BLM14_19235; 2-oxoglutarate dehydrogenase E2 component (dihydrolipoamide succinyltransferase): BLM14_19215.
L-Glutamate <=> 2-Oxoglutarate. 2 L-Glutamate + NADP+ <=> L-Glutamine + 2-Oxoglutarate + NADPH + H+ (R00114, EC 1.4.1.13). Catalysed by glutamate synthase (NADPH) large chain: BLM14_02925; glutamate synthase (NADPH) small chain: gltD (BLM14_02930).
L-Glutamate <=> L-Glutamyl 5-phosphate. ATP + L-Glutamate <=> ADP + L-Glutamyl 5-phosphate (R00239, EC 2.7.2.11). Catalysed by glutamate 5-kinase: BLM14_00600.
L-Glutamate <=> N-Acetyl-L-glutamate. Acetyl-CoA + L-Glutamate <=> CoA + N-Acetyl-L-glutamate (R00259, EC 2.3.1.1). Catalysed by glutamate N-acetyltransferase / amino-acid N-acetyltransferase: BLM14_02440.
N-Acetyl-L-glutamate <=> N-Acetyl-L-glutamate 5-phosphate. ATP + N-Acetyl-L-glutamate <=> ADP + N-Acetyl-L-glutamate 5-phosphate (R02649, EC 2.7.2.8). Catalysed by acetylglutamate kinase: BLM14_15915.
Uroporphyrinogen I <=> Coproporphyrinogen I. Uroporphyrinogen I <=> Coproporphyrinogen I + 4 CO2 (R04972, EC 4.1.1.37). Catalysed by uroporphyrinogen decarboxylase: BLM14_18885.
Coproporphyrinogen III <=> Coproporphyrin III. Coproporphyrinogen III + 3 Oxygen <=> Coproporphyrin III + 3 Hydrogen peroxide (R04178, EC 1.3.3.15). Catalysed by protoporphyrinogen/coproporphyrinogen III oxidase: BLM14_27685, BLM14_27720.
Heme <=> Heme O. Heme + H2O + trans,trans-Farnesyl diphosphate <=> Heme O + Diphosphate (R07411, EC 2.5.1.141). Catalysed by heme o synthase: BLM14_13165.
Heme O <=> Heme A. Heme O + H2O + 2 Acceptor <=> Heme A + 2 Reduced acceptor (R07412, EC 1.17.99.9). Catalysed by heme a synthase: BLM14_10745.
Heme <=> Biliverdin-IX-delta. Heme + 3 Reduced acceptor + 3 Oxygen <=> Biliverdin-IX-delta + CO + Fe2+ + 3 Acceptor + 3 H2O (R11816, EC 1.14.99.58). Catalysed by heme oxygenase (biliverdin-IX-beta and delta-forming): BLM14_03710.
3-Phospho-D-glycerate <=> 3-Phospho-D-glyceroyl phosphate. ATP + 3-Phospho-D-glycerate <=> ADP + 3-Phospho-D-glyceroyl phosphate (R01512, EC 2.7.2.3). Catalysed by phosphoglycerate kinase: BLM14_00875.
3-Phospho-D-glycerate <=> 3-Phosphonooxypyruvate. 3-Phospho-D-glycerate + NAD+ <=> 3-Phosphonooxypyruvate + NADH + H+ (R01513, EC 1.1.1.95). Catalysed by D-3-phosphoglycerate dehydrogenase / 2-oxoglutarate reductase: BLM14_01660, BLM14_13470, BLM14_20565.
L-Serine <=> Pyruvate. L-Serine <=> Pyruvate + Ammonia (R00220, EC 4.3.1.17, 4.3.1.19). Catalysed by L-serine dehydratase: BLM14_08130; threonine dehydratase: BLM14_06885, BLM14_16920, BLM14_23440, BLM14_26405.
L-Serine <=> O-Phospho-L-serine. O-Phospho-L-serine + H2O <=> L-Serine + Orthophosphate (R00582, EC 3.1.3.3). Catalysed by phosphoserine phosphatase: BLM14_05105.
O-Phospho-L-serine <=> 3-Phosphonooxypyruvate. O-Phospho-L-serine + 2-Oxoglutarate <=> 3-Phosphonooxypyruvate + L-Glutamate (R04173, EC 2.6.1.52). Catalysed by phosphoserine aminotransferase: BLM14_01655.
L-Cystathionine <=> L-Homocysteine. L-Cystathionine + H2O <=> L-Homocysteine + Ammonia + Pyruvate (R01286, EC 4.4.1.13). Catalysed by cysteine-S-conjugate beta-lyase: BLM14_11035, BLM14_22450.
L-Homocysteine <=> L-Methionine. 5-Methyltetrahydrofolate + L-Homocysteine <=> Tetrahydrofolate + L-Methionine (R00946, EC 2.1.1.13). Catalysed by 5-methyltetrahydrofolate--homocysteine methyltransferase: BLM14_05410, BLM14_05465, BLM14_28955.
2-(2'-Methylthio)ethylmalic acid <=> 3-(2'-Methylthio)ethylmalic acid (R08620, EC 4.2.1.170). Catalysed by 3-isopropylmalate/(R)-2-methylmalate dehydratase large subunit: BLM14_19280.
2-Oxo-5-methylthiopentanoic acid <=> Homomethionine. 2-Oxo-5-methylthiopentanoic acid + L-Amino acid <=> Homomethionine + 2-Oxo acid (R08622, EC 2.6.1.-). Catalysed by branched-chain amino acid aminotransferase: BLM14_04065, BLM14_12665, BLM14_26320.
D-Glycerate <=> 2-Phospho-D-glycerate. D-Glycerate + ATP <=> 2-Phospho-D-glycerate + ADP (R08572, EC 2.7.1.165). Catalysed by glycerate 2-kinase: BLM14_14500.
2-Phospho-D-glycerate <=> Phosphoenolpyruvate. 2-Phospho-D-glycerate <=> Phosphoenolpyruvate + H2O (R00658, EC 4.2.1.11). Catalysed by enolase 1/2/3: BLM14_08390.
2-Phospho-D-glycerate <=> 3-Phospho-D-glycerate (R01518, EC 5.4.2.11). Catalysed by 2,3-bisphosphoglycerate-dependent phosphoglycerate mutase: BLM14_18210.
Ammonia <=> L-Glutamine. L-Glutamine + H2O <=> L-Glutamate + Ammonia (R00256, EC 3.5.1.2, 6.3.5.5). Catalysed by glutaminase: BLM14_06480; carbamoyl-phosphate synthase large subunit: BLM14_04275; carbamoyl-phosphate synthase small subunit: BLM14_04315; phosphoribosylformylglycinamidine synthase subunit PurQ / glutaminase: BLM14_06555.
L-Proline <=> (S)-1-Pyrroline-5-carboxylate. L-Proline + NAD+ <=> (S)-1-Pyrroline-5-carboxylate + NADH + H+ (R01248, EC 1.5.1.2). Catalysed by pyrroline-5-carboxylate reductase: BLM14_09930, BLM14_14430, BLM14_25405.
L-Proline <=> (S)-1-Pyrroline-5-carboxylate. L-Proline + NADP+ <=> (S)-1-Pyrroline-5-carboxylate + NADPH + H+ (R01251, EC 1.5.1.2). Catalysed by pyrroline-5-carboxylate reductase: BLM14_09930, BLM14_14430, BLM14_25405.
L-Proline <=> (S)-1-Pyrroline-5-carboxylate. L-Proline + Quinone <=> (S)-1-Pyrroline-5-carboxylate + Hydroquinone (R01253, EC 1.5.5.2). Catalysed by RHH-type transcriptional regulator, proline utilization regulon repressor / proline dehydrogenase / delta 1-pyrroline-5-carboxylate dehydrogenase: BLM14_03830.
ATP + Glycerol <=> ADP + sn-Glycerol 3-phosphate (R00847, EC 2.7.1.30). Catalysed by glycerol kinase: BLM14_16790.
ATP + Glycerone <=> ADP + Glycerone phosphate (R01011, EC 2.7.1.29). Catalysed by glycerone kinase: BLM14_28625.
Links D-Glyceraldehyde and D-Glycerate. D-Glyceraldehyde + NAD+ + H2O <=> D-Glycerate + NADH + H+ (R01752, EC 1.2.1.3). Catalysed by aldehyde dehydrogenase (NAD+): BLM14_07945, BLM14_08100, BLM14_14350, BLM14_20655, BLM14_23400.
CDP-diacylglycerol <=> Phosphatidylserine. CDP-diacylglycerol + L-Serine <=> CMP + Phosphatidylserine (R01800, EC 2.7.8.8). Catalysed by CDP-diacylglycerol---serine O-phosphatidyltransferase: BLM14_11425.
Phosphatidylserine <=> Phosphatidylethanolamine. Phosphatidylserine <=> Phosphatidylethanolamine + CO2 (R02055, EC 4.1.1.65). Catalysed by phosphatidylserine decarboxylase: BLM14_11430.
Phosphatidate <=> CDP-diacylglycerol. CTP + Phosphatidate <=> Diphosphate + CDP-diacylglycerol (R01799, EC 2.7.7.41). Catalysed by phosphatidate cytidylyltransferase: BLM14_01330, BLM14_08230.
CDP-diacylglycerol <=> Phosphatidylcholine. CDP-diacylglycerol + Choline <=> CMP + Phosphatidylcholine (R05794, EC 2.7.8.24). Catalysed by phosphatidylcholine synthase: BLM14_08950.
Phosphatidate <=> 1-Acyl-sn-glycerol 3-phosphate. Phosphatidate + CoA <=> 1-Acyl-sn-glycerol 3-phosphate + Acyl-CoA (R02241, EC 2.3.1.51). Catalysed by 1-acyl-sn-glycerol-3-phosphate acyltransferase: BLM14_02180.
Phosphatidylcholine <=> 1,2-Diacyl-sn-glycerol. Phosphatidylcholine + H2O <=> 1,2-Diacyl-sn-glycerol + Choline phosphate (R01312, EC 3.1.4.3). Catalysed by phospholipase C: BLM14_12990.
1,2-Diacyl-sn-glycerol <=> Phosphatidate. ATP + 1,2-Diacyl-sn-glycerol <=> ADP + Phosphatidate (R02240, EC 2.7.1.107). Catalysed by diacylglycerol kinase (ATP): BLM14_06190.
Phosphatidylethanolamine <=> 1,2-Diacyl-sn-glycerol. Phosphatidylethanolamine + H2O <=> 1,2-Diacyl-sn-glycerol + Ethanolamine phosphate (R02052, EC 3.1.4.3). Catalysed by phospholipase C: BLM14_12990.
Phosphatidylethanolamine <=> Phosphatidyl-N-methylethanolamine. S-Adenosyl-L-methionine + Phosphatidylethanolamine <=> S-Adenosyl-L-homocysteine + Phosphatidyl-N-methylethanolamine (R02056, EC 2.1.1.17). Catalysed by phosphatidylethanolamine/phosphatidyl-N-methylethanolamine N-methyltransferase: BLM14_13445, BLM14_18555, BLM14_27085.
Phosphatidyl-N-methylethanolamine <=> Phosphatidyl-N-dimethylethanolamine. S-Adenosyl-L-methionine + Phosphatidyl-N-methylethanolamine <=> S-Adenosyl-L-homocysteine + Phosphatidyl-N-dimethylethanolamine (R03424, EC 2.1.1.71). Catalysed by phosphatidylethanolamine/phosphatidyl-N-methylethanolamine N-methyltransferase: BLM14_13445, BLM14_18555, BLM14_27085.
Phosphatidyl-N-dimethylethanolamine <=> Phosphatidylcholine. S-Adenosyl-L-methionine + Phosphatidyl-N-dimethylethanolamine <=> S-Adenosyl-L-homocysteine + Phosphatidylcholine (R01320, EC 2.1.1.71). Catalysed by phosphatidylethanolamine/phosphatidyl-N-methylethanolamine N-methyltransferase: BLM14_13445, BLM14_18555, BLM14_27085.
ADP <=> ATP. ATP + NDP <=> ADP + Nucleoside triphosphate (R00331, EC 2.7.4.6). Catalysed by nucleoside-diphosphate kinase: BLM14_11225.
L-Ornithine <=> L-Glutamate 5-semialdehyde. L-Ornithine + 2-Oxoglutarate <=> L-Glutamate 5-semialdehyde + L-Glutamate (R00667, EC 2.6.1.13). Catalysed by ornithine--oxo-acid transaminase: BLM14_08075.
